One subsystem of Path2Models BMID000000142185, a genome-scale metabolic model of Candidatus Endolissoclinum patella L2: 18 reactions and 28 genes.
The model assigns no subsystems; reactions are grouped by the KEGG pathway of their KEGG reaction, so a group may be only a fragment of its pathway. Arrows are two-way because the pipeline did not curate directions.

1. Succinate:CoA ligase (ADP-forming), EC 6.2.1.4, 6.2.1.5
   ADP + phosphate + succinyl-CoA(5-) <=> CoA + succinate(2-) + ATP  (intracellular)
   Genes: A1OE_1465 or A1OE_1466
   KEGG R00405

2. Succinate:(acceptor) oxidoreductase, EC 1.3.5.1, 1.3.99.1
   H(+) + succinate(2-) + FAD <=> H(+) + FADH2 + fumarate(2-)  (intracellular)
   Genes: A1OE_736 or A1OE_737 or A1OE_738 or A1OE_739
   KEGG R00408

3. (S)-malate hydro-lyase (fumarate-forming), EC 4.2.1.2
   H2O + fumarate(2-) <=> (S)-malate  (intracellular)
   Genes: A1OE_979
   KEGG R01082

4. (S)-malate:NAD+ oxidoreductase, EC 1.1.1.299, 1.1.1.37, 1.1.1.38
   H(+) + NADH(2-) + oxaloacetate <=> NAD(+) + (S)-malate  (intracellular)
   Genes: A1OE_1464
   KEGG R00342

5. succinyl-CoA:malate CoA-transferase, EC 2.8.3.-
   succinyl-CoA(5-) + (S)-malate <=> (S)-malyl-CoA + succinate(2-)  (intracellular)
   Genes: A1OE_1465 or A1OE_1466
   KEGG R00406

6. 5-methyltetrahydrofolate:NAD+ oxidoreductase, EC 1.5.1.20
   H(+) + NADH(2-) + (6R)-5,10-methylenetetrahydrofolate <=> 5-methyltetrahydrofolate(2-) + NAD(+)  (intracellular)
   Genes: A1OE_299
   KEGG R07168

7. isocitrate hydro-lyase (cis-aconitate-forming), EC 4.2.1.3
   H2O + cis-aconitate(3-) <=> isocitrate(3-)  (intracellular)
   Genes: A1OE_482
   KEGG R01900

8. Isocitrate:NADP+ oxidoreductase (decarboxylating), EC 1.1.1.42
   CO(2) + 2-oxoglutarate + NADPH <=> NADP(+) + isocitrate(3-)  (intracellular)
   Genes: A1OE_877
   KEGG R00267

9. 3-hydroxypropionate:NADP+ oxidoreductase, EC 1.1.1.-, 1.1.1.298
   H(+) + 3-oxopropanoate + NADPH <=> NADP(+) + 3-hydroxypropanoate  (intracellular)
   Genes: A1OE_745
   KEGG R09289

10. 5,10-methylenetetrahydrofolate:NADP+ oxidoreductase, EC 1.5.1.5
   (6R)-5,10-methylenetetrahydrofolate + NADP(+) <=> (6R)-5,10-methenyltetrahydrofolate + NADPH  (intracellular)
   Genes: A1OE_369
   KEGG R01220

11. 5,10-Methenyltetrahydrofolate 5-hydrolase (decyclizing), EC 3.5.4.9, 6.3.4.3
   H2O + (6R)-5,10-methenyltetrahydrofolate <=> H(+) + 10-formyltetrahydrofolate(2-)  (intracellular)
   Genes: A1OE_369
   KEGG R01655

12. Formate:tetrahydrofolate ligase (ADP-forming), EC 3.5.4.9, 6.3.4.3
   ATP + formate + (6S)-5,6,7,8-tetrahydrofolate <=> 10-formyltetrahydrofolate(2-) + ADP + phosphate  (intracellular)
   Genes: A1OE_1240 or A1OE_1292
   KEGG R00943

13. citrate hydro-lyase (cis-aconitate-forming), EC 4.2.1.3, 4.2.1.4
   H2O + cis-aconitate(3-) <=> citrate  (intracellular)
   Genes: A1OE_482
   KEGG R01325

14. acetyl-CoA:oxaloacetate C-acetyltransferase [(pro-S)-carboxymethyl-forming, ADP-phosphorylating], EC 2.3.3.8, 4.1.3.6
   CoA + citrate + ATP <=> acetyl-CoA(4-) + oxaloacetate + ADP + phosphate  (intracellular)
   Genes: A1OE_830
   KEGG R00352

15. Acetyl-CoA:carbon-dioxide ligase (ADP-forming), EC 6.4.1.2
   H(+) + malonyl-CoA(5-) + ADP + phosphate <=> acetyl-CoA(4-) + ATP + bicarbonate  (intracellular)
   Genes: A1OE_1179 or A1OE_1180 or A1OE_573 or A1OE_576
   KEGG R00742

16. pyruvate:ferredoxin 2-oxidoreductase (CoA-acetylating), EC 1.2.7.-, 1.2.7.1
   H(+) + CO(2) + reduced ferredoxin + acetyl-CoA(4-) <=> CoA + oxidized ferredoxin + pyruvate  (intracellular)
   Genes: A1OE_1469 or A1OE_719 or A1OE_720 or A1OE_721 or A1OE_722
   KEGG R01196

17. 2-oxoglutarate:ferredoxin oxidoreductase (decarboxylating), EC 1.2.7.3
   2 H(+) + CO(2) + 2 reduced ferredoxin + succinyl-CoA(5-) <=> CoA + 2 oxidized ferredoxin + 2-oxoglutarate  (intracellular)
   Genes: A1OE_1467 or A1OE_1468 or A1OE_1469 or A1OE_722
   KEGG R01197

18. ATP:pyruvate,phosphate phosphotransferase, EC 2.7.9.1
   pyruvate + ATP + phosphate <=> H(+) + diphosphate(3-) + AMP + phosphoenolpyruvate  (intracellular)
   Genes: A1OE_154
   KEGG R00206

Subsystem: Carbon fixation pathways in prokaryotes